S-(6-hydroxy-4-methylhexan-4-yl)-L-cysteinylglycine degradation in an organism or community that the file does not name
Subsystem of GCA_000165735.1 (dienerlab/2026_strain_course), a genome-scale metabolic model of an organism or community that the file does not name. It holds 7 reactions and 5 genes.

1. L-Cysteine hydrogen-sulfide-lyase (deaminating; pyruvate-forming), EC 4.4.1.1, 4.4.1.28
   H2O + L-Cysteine => H+ + Pyruvate + NH3 + H2S  (cytosol)
   Genes: GL538177_1_91 or GL538187_1_14 or GL538194_1_3 or GL538208_1_68 or GL538208_1_683
   KEGG R00782; MetaNetX MNXR96994

2. L-Cystine L-Cysteine-lyase (deaminating), EC 4.4.1.1, 4.4.1.28
   H2O + L-Cystine <=> Pyruvate + NH3 + Thiocysteine  (cytosol)
   Genes: GL538177_1_91 or GL538187_1_14 or GL538194_1_3 or GL538208_1_68 or GL538208_1_683
   KEGG R02408; MetaNetX MNXR96943

3. Cystathionine L-homocysteine-lyase (deaminating), EC 4.4.1.13
   H2O + Cystathionine => Pyruvate + NH3 + Homocysteine  (cytosol)
   Genes: GL538187_1_14 or GL538208_1_68 or GL538208_1_683

4. Selenocystathionine L-homocysteine-lyase (deaminating), EC 4.4.1.13
   H2O + Selenocystathionine => Pyruvate + NH3 + Selenohomocysteine  (cytosol)
   Genes: GL538187_1_14 or GL538208_1_68 or GL538208_1_683
   KEGG R04941; MetaNetX MNXR104316

5. S-Alkyl-L-cysteine alkylthiol-lyase (deaminating), EC 4.4.1.13
   H2O + H+ + S-Alkyl-L-cysteine => Pyruvate + NH3 + Alkyl thiol  (cytosol)
   Genes: GL538187_1_14 or GL538208_1_68 or GL538208_1_683
   KEGG R02953; MetaNetX MNXR107849

6. RS-CH2-CH(NH3+)COO- thiol-lyase (deaminating), EC 4.4.1.13
   H2O + H+ + S-Aryl-L-cysteine => Pyruvate + NH3 + RSH  (cytosol)
   Genes: GL538187_1_14 or GL538208_1_68 or GL538208_1_683
   KEGG R03528; MetaNetX MNXR108231

7. L-cystathionine L-homocysteine-lyase (deaminating; pyruvate-forming), EC 4.4.1.13
   H2O + (2R)-2-azaniumyl-4-{[(2R)-2-azaniumyl-2-carboxylatoethyl]sulfanyl}butanoate => Pyruvate + NH3 + Homocysteine  (cytosol)
   Genes: GL538187_1_14 or GL538208_1_68 or GL538208_1_683